Path2Models BMID000000141484: Pantothenate and CoA biosynthesis
Organism: Sulfolobus acidocaldarius (strain ATCC 33909 / DSM 639 / JCM 8929 / NBRC 15157 / NCIMB 11770)
12 reactions and 15 genes.
The model assigns no subsystems; reactions are grouped by the KEGG pathway of their KEGG reaction, so a group may be only a fragment of its pathway. Arrows are two-way because the pipeline did not curate directions.

reaction | equation | compartment | EC | gene rule | PMID
pyruvate:pyruvate acetaldehydetransferase (decarboxylating) | H(+) + 2 pyruvate <-> CO(2) + 2-acetyllactate | intracellular | 2.2.1.6, 4.1.3.18 | SACI_RS05420 or SACI_RS07440 or MetaCyc_GH9J_1533_MONOMER or MetaCyc_GH9J_2211_MONOMER or MetaCyc_GH9J_2237_MONOMER | -
2,3-Dihydroxy-3-methylbutanoate:NADP+ oxidoreductase (isomerizing) | H(+) + 2-acetyllactate + NADPH <-> NADP(+) + 2,3-dihydroxy-3-methylbutanoate | intracellular | 1.1.1.86 | ilvC or MetaCyc_GH9J_1531_MONOMER | -
2,3-Dihydroxy-3-methylbutanoate hydro-lyase | 2,3-dihydroxy-3-methylbutanoate <-> H2O + 3-methyl-2-oxobutanoate | intracellular | 4.2.1.9 | ilvD or MetaCyc_GH9J_1684_MONOMER | -
5,10-Methylenetetrahydrofolate:3-methyl-2-oxobutanoate hydroxymethyltransferase | (6R)-5,10-methylenetetrahydrofolate + H2O + 3-methyl-2-oxobutanoate <-> (6S)-5,6,7,8-tetrahydrofolate + 2-dehydropantoate | intracellular | 2.1.2.11 | panB or MetaCyc_GH9J_933_MONOMER | -
L-Valine:2-oxoglutarate aminotransferase | 3-methyl-2-oxobutanoate + L-glutamate <-> L-valine zwitterion + 2-oxoglutarate | intracellular | 2.6.1.42, 2.6.1.6 | - | -
N-[(R)-4'-Phosphopantothenoyl]-L-cysteine carboxy-lyase | H(+) + N-[(R)-4-phosphonatopantothenoyl]-L-cysteinate <-> CO(2) + D-pantetheine 4'-phosphate | intracellular | 4.1.1.36 | coaBC or MetaCyc_GH9J_454_MONOMER | -
ATP:pantetheine-4'-phosphate adenylyltransferase | H(+) + ATP + D-pantetheine 4'-phosphate <-> diphosphate(3-) + 3'-dephospho-CoA(2-) | intracellular | 2.7.7.3 | - | -
ATP:dephospho-CoA 3'-phosphotransferase | H(+) + CoA + ADP <-> ATP + 3'-dephospho-CoA(2-) | intracellular | 2.7.1.24 | - | -
(R)-4'-Phosphopantothenate:L-cysteine ligase | H(+) + diphosphate(3-) + AMP + N-[(R)-4-phosphonatopantothenoyl]-L-cysteinate <-> ATP + (R)-4'-phosphopantothenate + L-cysteine zwitterion | intracellular | 6.3.2.5 | coaBC | -
(R)-4'-Phosphopantothenate:L-cysteine ligase | (R)-4'-phosphopantothenate + L-cysteine zwitterion + CTP(3-) <-> H(+) + diphosphate(3-) + CMP + N-[(R)-4-phosphonatopantothenoyl]-L-cysteinate | intracellular | 6.3.2.5 | coaBC | -
(R)-4-phosphopantoate:beta-alanine ligase (AMP-forming) | H(+) + diphosphate(3-) + AMP + (R)-4'-phosphopantothenate <-> beta-alanine zwitterion + (R)-4-phosphonatopantoate + ATP | intracellular | 6.3.2.36 | SACI_RS04530 | -
ATP:(R)-pantoate 4-phosphotransferase | H(+) + (R)-4-phosphonatopantoate + ADP <-> ATP + (R)-pantoate | intracellular | 2.7.1.169 | SACI_RS04535 | -

Genes: ilvD, MetaCyc_GH9J_1684_MONOMER, SACI_RS05420, SACI_RS07440, MetaCyc_GH9J_1533_MONOMER, MetaCyc_GH9J_2211_MONOMER, MetaCyc_GH9J_2237_MONOMER, coaBC, MetaCyc_GH9J_454_MONOMER, panB, MetaCyc_GH9J_933_MONOMER, ilvC, MetaCyc_GH9J_1531_MONOMER, SACI_RS04530, SACI_RS04535